A KEGG organism pathway
Organism: Leptotrichia sp. oral taxon 847 (Prokaryotes > Bacteria > Fusobacteriota > Leptotrichia)
Projected from a reference pathway through KEGG orthologs, so not all of it need apply to this organism.
Only part of this genome's gene assignments is listed here.

## Reaction sequence 1 (genes listed for only part of it)
Step 1: L-Aspartate => 4-Phospho-L-aspartate. ATP + L-Aspartate <=> ADP + 4-Phospho-L-aspartate (R00480, EC 2.7.2.4). Catalysed by aspartate kinase: AXF11_07215.
Step 2: 4-Phospho-L-aspartate => L-Aspartate 4-semialdehyde. L-Aspartate 4-semialdehyde + Orthophosphate + NADP+ <=> 4-Phospho-L-aspartate + NADPH + H+ (R02291, EC 1.2.1.11). Catalysed by aspartate-semialdehyde dehydrogenase: AXF11_08140.
Step 3: L-Aspartate 4-semialdehyde => (2S,4S)-4-Hydroxy-2,3,4,5-tetrahydrodipicolinate. L-Aspartate 4-semialdehyde + Pyruvate <=> (2S,4S)-4-Hydroxy-2,3,4,5-tetrahydrodipicolinate + H2O (R10147, EC 4.3.3.7). Catalysed by 4-hydroxy-tetrahydrodipicolinate synthase: AXF11_07200.
Step 4: (2S,4S)-4-Hydroxy-2,3,4,5-tetrahydrodipicolinate => 2,3,4,5-Tetrahydrodipicolinate. 2,3,4,5-Tetrahydrodipicolinate + NAD+ + H2O <=> (2S,4S)-4-Hydroxy-2,3,4,5-tetrahydrodipicolinate + NADH + H+ (R04198, EC 1.17.1.8). Catalysed by 4-hydroxy-tetrahydrodipicolinate reductase: AXF11_07685. Alternatively: 2,3,4,5-Tetrahydrodipicolinate + NADP+ + H2O <=> (2S,4S)-4-Hydroxy-2,3,4,5-tetrahydrodipicolinate + NADPH + H+ (R04199, EC 1.17.1.8). Catalysed by 4-hydroxy-tetrahydrodipicolinate reductase: AXF11_07685.
Step 5: 2,3,4,5-Tetrahydrodipicolinate => N-Acetyl-L-2-amino-6-oxopimelate. 2,3,4,5-Tetrahydrodipicolinate + Acetyl-CoA + H2O <=> N-Acetyl-L-2-amino-6-oxopimelate + CoA (R04364, EC 2.3.1.89). Catalysed by tetrahydrodipicolinate N-acetyltransferase: AXF11_07690.
Step 6: N-Acetyl-L-2-amino-6-oxopimelate => N6-Acetyl-LL-2,6-diaminoheptanedioate. N6-Acetyl-LL-2,6-diaminoheptanedioate + 2-Oxoglutarate <=> N-Acetyl-L-2-amino-6-oxopimelate + L-Glutamate (R04467, EC 2.6.1.-). Catalysed by aminotransferase: AXF11_00880.
Step 7: N6-Acetyl-LL-2,6-diaminoheptanedioate <=> LL-2,6-Diaminoheptanedioate. Reaction R02733.
Step 8: LL-2,6-Diaminoheptanedioate <=> meso-2,6-Diaminoheptanedioate (R02735, EC 5.1.1.7). Catalysed by diaminopimelate epimerase: AXF11_07205.
Step 9: meso-2,6-Diaminoheptanedioate => L-Lysine. meso-2,6-Diaminoheptanedioate <=> L-Lysine + CO2 (R00451, EC 4.1.1.20). Catalysed by diaminopimelate decarboxylase: AXF11_07220.

## Further reactions
  N-Succinyl-2-L-amino-6-oxoheptanedioate <=> N-Succinyl-LL-2,6-diaminoheptanedioate. N-Succinyl-LL-2,6-diaminoheptanedioate + 2-Oxoglutarate <=> N-Succinyl-2-L-amino-6-oxoheptanedioate + L-Glutamate (R04475, EC 2.6.1.17). Catalysed by acetylornithine/N-succinyldiaminopimelate aminotransferase: AXF11_08470.
  meso-2,6-Diaminoheptanedioate => UDP-N-acetylmuramoyl-L-alanyl-gamma-D-glutamyl-meso-2,6-diaminopimelate. ATP + UDP-N-acetylmuramoyl-L-alanyl-D-glutamate + meso-2,6-Diaminoheptanedioate <=> ADP + Orthophosphate + UDP-N-acetylmuramoyl-L-alanyl-gamma-D-glutamyl-meso-2,6-diaminopimelate (R02788, EC 6.3.2.13). Catalysed by UDP-N-acetylmuramoyl-L-alanyl-D-glutamate--2,6-diaminopimelate ligase: AXF11_07710.
  UDP-N-acetylmuramoyl-L-alanyl-gamma-D-glutamyl-meso-2,6-diaminopimelate => UDP-N-acetylmuramoyl-L-alanyl-D-glutamyl-6-carboxy-L-lysyl-D-alanyl-D-alanine. ATP + UDP-N-acetylmuramoyl-L-alanyl-gamma-D-glutamyl-meso-2,6-diaminopimelate + D-Alanyl-D-alanine <=> ADP + Orthophosphate + UDP-N-acetylmuramoyl-L-alanyl-D-glutamyl-6-carboxy-L-lysyl-D-alanyl-D-alanine (R04617, EC 6.3.2.10). Catalysed by UDP-N-acetylmuramoyl-tripeptide--D-alanyl-D-alanine ligase: AXF11_05325.
  L-Homoserine <=> L-Aspartate 4-semialdehyde. L-Homoserine + NAD+ <=> L-Aspartate 4-semialdehyde + NADH + H+ (R01773, EC 1.1.1.3). Catalysed by homoserine dehydrogenase: AXF11_01785.
  L-Homoserine <=> L-Aspartate 4-semialdehyde. L-Homoserine + NADP+ <=> L-Aspartate 4-semialdehyde + NADPH + H+ (R01775, EC 1.1.1.3). Catalysed by homoserine dehydrogenase: AXF11_01785.

The pathway described above: Lysine biosynthesis - Leptotrichia sp. oral taxon 847
KEGG pathway lot00300
Class: Metabolism > Amino acid metabolism
